Biosynthesis of nucleotide sugars - Zygotorulaspora mrakii
KEGG pathway zmk01250
Organism: Zygotorulaspora mrakii (Eukaryotes > Fungi > Ascomycetes > Saccharomycetes)
Projected from a reference pathway through KEGG orthologs, so not all of it need apply to this organism.
Only part of this genome's gene assignments is listed here.
Class: Pathway map

UDP-GlcNAc biosynthesis, eukaryotes, Fru-6P => UDP-GlcNAc (module M00892, complete in this genome):
(1) D-Fructose 6-phosphate => D-Glucosamine 6-phosphate. L-Glutamine + D-Fructose 6-phosphate <=> L-Glutamate + D-Glucosamine 6-phosphate (R00768, EC 2.6.1.16). Catalysed by glutamine---fructose-6-phosphate transaminase (isomerizing): HG535_0D03380.
(2) D-Glucosamine 6-phosphate => N-Acetyl-D-glucosamine 6-phosphate. Acetyl-CoA + D-Glucosamine 6-phosphate <=> CoA + N-Acetyl-D-glucosamine 6-phosphate (R02058, EC 2.3.1.4). Catalysed by glucosamine-phosphate N-acetyltransferase: HG535_0H02170.
(3) N-Acetyl-D-glucosamine 6-phosphate <=> N-Acetyl-alpha-D-glucosamine 1-phosphate (R08193, EC 5.4.2.3). Catalysed by phosphoacetylglucosamine mutase: HG535_0G03050.
(4) N-Acetyl-alpha-D-glucosamine 1-phosphate => UDP-N-acetyl-alpha-D-glucosamine. UTP + N-Acetyl-alpha-D-glucosamine 1-phosphate <=> Diphosphate + UDP-N-acetyl-alpha-D-glucosamine (R00416, EC 2.7.7.23). Catalysed by UDP-N-acetylglucosamine/UDP-N-acetylgalactosamine diphosphorylase: HG535_0D01400.

UDP-Glc biosynthesis, Glc => UDP-Glc (module M00549, complete in this genome):
(1) alpha-D-Glucose => alpha-D-Glucose 6-phosphate. ATP + alpha-D-Glucose <=> ADP + alpha-D-Glucose 6-phosphate (R01786, EC 2.7.1.1). Catalysed by hexokinase: HG535_0A00500, HG535_0E01730, HG535_0G05140.
(2) alpha-D-Glucose 6-phosphate => D-Glucose 1-phosphate. D-Glucose 1-phosphate <=> alpha-D-Glucose 6-phosphate (R00959, EC 5.4.2.2). Catalysed by phosphoglucomutase: HG535_0A07760, HG535_0D03070, HG535_0F02860.
(3) D-Glucose 1-phosphate => UDP-glucose. UTP + D-Glucose 1-phosphate <=> Diphosphate + UDP-glucose (R00289, EC 2.7.7.9). Catalysed by UTP--glucose-1-phosphate uridylyltransferase: HG535_0A08280.

GDP-Man biosynthesis, Man => GDP-Man (module M01015, complete in this genome):
(1) D-Mannose => D-Mannose 6-phosphate. ATP + D-Mannose <=> ADP + D-Mannose 6-phosphate (R01326, EC 2.7.1.1). Catalysed by hexokinase: HG535_0A00500, HG535_0E01730, HG535_0G05140.
(2) D-Mannose 6-phosphate <=> D-Mannose 1-phosphate (R01818, EC 5.4.2.8). Catalysed by phosphomannomutase: HG535_0D06080.
(3) D-Mannose 1-phosphate => GDP-mannose. GTP + D-Mannose 1-phosphate <=> Diphosphate + GDP-mannose (R00885, EC 2.7.7.13). Catalysed by mannose-1-phosphate guanylyltransferase: HG535_0B06230.

UDP-Gal biosynthesis, Gal => UDP-Gal (module M00554, complete in this genome):
(1) alpha-D-Galactose => alpha-D-Galactose 1-phosphate. ATP + alpha-D-Galactose <=> ADP + alpha-D-Galactose 1-phosphate (R01092, EC 2.7.1.6). Catalysed by galactokinase: HG535_0F02840.
(2) alpha-D-Galactose 1-phosphate => UDP-alpha-D-galactose. UDP-glucose + alpha-D-Galactose 1-phosphate <=> D-Glucose 1-phosphate + UDP-alpha-D-galactose (R00955, EC 2.7.7.12). Catalysed by UDPglucose--hexose-1-phosphate uridylyltransferase: HG535_0F02850.

Further reactions:
* D-Fructose 6-phosphate <=> D-Mannose 6-phosphate. D-Mannose 6-phosphate <=> D-Fructose 6-phosphate (R00772, EC 5.3.1.8). Catalysed by mannose-6-phosphate isomerase: HG535_0F02610.
* N-Acetyl-alpha-D-galactosamine 1-phosphate => UDP-N-acetyl-D-galactosamine. UTP + N-Acetyl-alpha-D-galactosamine 1-phosphate <=> Diphosphate + UDP-N-acetyl-D-galactosamine (R10183, EC 2.7.7.83). Catalysed by UDP-N-acetylglucosamine/UDP-N-acetylgalactosamine diphosphorylase: HG535_0D01400.
* myo-Inositol => D-Glucuronate. myo-Inositol + Oxygen <=> D-Glucuronate + H2O (R01184, EC 1.13.99.1). Catalysed by inositol oxygenase: HG535_0E04160.
* UDP-glucose <=> UDP-alpha-D-galactose (R00291, EC 5.1.3.2). Catalysed by UDP-glucose 4-epimerase: HG535_0F02820.
* alpha-D-Glucose 6-phosphate <=> D-Fructose 6-phosphate (R13199, EC 5.3.1.9). Catalysed by glucose-6-phosphate isomerase: HG535_0A05670.
* D-Fructose => D-Fructose 6-phosphate. ATP + D-Fructose <=> ADP + D-Fructose 6-phosphate (R00760, EC 2.7.1.1). Catalysed by hexokinase: HG535_0A00500, HG535_0E01730, HG535_0G05140.
* D-Glucosamine => D-Glucosamine 6-phosphate. ATP + D-Glucosamine <=> ADP + D-Glucosamine 6-phosphate (R01961, EC 2.7.1.1). Catalysed by hexokinase: HG535_0A00500, HG535_0E01730, HG535_0G05140.

Modules complete in this genome:
* UDP-Glc biosynthesis, Glc => UDP-Glc (M00549)
* UDP-Gal biosynthesis, Gal => UDP-Gal (M00554)
* UDP-GlcNAc biosynthesis, eukaryotes, Fru-6P => UDP-GlcNAc (M00892)
* GDP-Man biosynthesis, Man => GDP-Man (M01015)
* GDP-Man biosynthesis, Fru-6P => GDP-Man (M01000)
